Cardiolipin Biosynthesis CL(14:1(11Z)/16:1(11Z)/18:1(9Z)/24:0) (SMP0009270, PW010128)

Organism: Saccharomyces cerevisiae
Category: Metabolic

Reactions and transport:
1. Hydrogen Ion + Glycerone phosphate + NADPH => NADP + Glycerol 3-phosphate
2. (2E)-Hexadecenoyl-CoA + Glycerol 3-phosphate => Coenzyme A + 1-palmitoylglycerol 3-phosphate; enzyme: Glycerol-3-phosphate O-acyltransferase (GPT2, SCT1)
3. Palmityl-CoA + 1-palmitoylglycerol 3-phosphate => Coenzyme A + PA(14:1(11Z)/16:1(11Z)); enzyme: oleoyl-CoA: lysophosphatidate acyltransferase (LOA1, ALE1, TGL4, SLC1, TGL5)
4. Transport: PA(14:1(11Z)/16:1(11Z)) [Endoplasmic Reticulum] => PA(14:1(11Z)/16:1(11Z)) [Mitochondrial Outer Membrane]; transporter: ERMES COMPLEX (MMM1, MDM12, MDM10, MDM34)
5. Transport: PA(14:1(11Z)/16:1(11Z)) [Mitochondrial Outer Membrane] => PA(14:1(11Z)/16:1(11Z)) [Inner Membrane]; transporter: Ups1/Mdm35p heterodimer (UPS1, MDM35)
6. Cytidine triphosphate + Hydrogen Ion + PA(14:1(11Z)/16:1(11Z)) => CDP-DG(14:1(11Z)/16:1(11Z)) + Pyrophosphate; enzyme: Phosphatidate cytidylyltransferase (CDS1, TAM41); EC 2.7.7.41
7. CDP-DG(14:1(11Z)/16:1(11Z)) + Glycerol 3-phosphate => Cytidine monophosphate + Hydrogen Ion + PGP(14:1(11Z)/16:1(11Z)); enzyme: CDP-diacylglycerol--glycerol-3-phosphate 3-phosphatidyltransferase (PGS1); EC 2.7.8.5
8. Water + PGP(14:1(11Z)/16:1(11Z)) => PG(14:1(11Z)/16:1(11Z)) + Phosphate; enzyme: Phosphatidylglycerophosphatase GEP4, mitochondrial (GEP4); EC 3.1.3.27
9. PG(14:1(11Z)/16:1(11Z)) + CDP-DG(18:1(9Z)/24:0) => Cytidine monophosphate + Hydrogen Ion + CL(14:1(11Z)/16:1(11Z)/18:1(9Z)/24:0); enzyme: Cardiolipin synthase (CMP-forming) (CRD1); EC 2.7.8.41
10. CL(14:1(11Z)/16:1(11Z)/18:1(9Z)/24:0) => CL(14:1(11Z)/16:1(11Z)/18:1(9Z)/24:0) (the change is not specified)
11. CL(14:1(11Z)/16:1(11Z)/18:1(9Z)/24:0) => 1-MLCL(0:0/16:0/16:0/16:0); enzyme: lipase Cldp1 (CENPK1137D_3078)
12. 1-MLCL(0:0/16:0/16:0/16:0) => 2-MLCL(16:0/16:0/16:0/0:0)
13. 2-MLCL(16:0/16:0/16:0/0:0) => 2-MLCL(16:0/16:0/16:0/0:0) (the change is not specified)
14. 2-MLCL(16:0/16:0/16:0/0:0) => CL(14:1(11Z)/16:1(11Z)/18:1(9Z)/24:0); enzyme: transacylase Taz1p (CENPK1137D_1833)

Proteins:
Glycerol-3-phosphate O-acyltransferase 2 (GPT2, P36148); Glycerol-3-phosphate O-acyltransferase 1 (SCT1, P32784); acyl-CoA:lyso-phospholipid acyltransferase (ALE1, Q08548); Probable 1-acyl-sn-glycerol-3-phosphate acyltransferase (SLC1, P33333); Lipase 4 (TGL4, P36165); Lysophosphatidic acid:oleoyl-CoA acyltransferase 1 (LOA1, Q06508); Lipase 5 (TGL5, Q12043); CDP-diacylglycerol--glycerol-3-phosphate 3-phosphatidyltransferase (PGS1, P25578); Phosphatidate cytidylyltransferase, mitochondrial (TAM41, P53230); Phosphatidylglycerophosphatase GEP4, mitochondrial (GEP4, P38812); Protein UPS1, mitochondrial (UPS1, Q05776); Mitochondrial distribution and morphology protein 34 (MDM34, P53083); Phosphatidate cytidylyltransferase (CDS1, P38221); Mitochondrial distribution and morphology protein 35 (MDM35, O60200); Maintenance of mitochondrial morphology protein 1 (MMM1, P41800); Mitochondrial distribution and morphology protein 10 (MDM10, P18409); Mitochondrial distribution and morphology protein 12 (MDM12, Q92328); Cardiolipin synthase (CMP-forming) (CRD1, Q07560); lipase Cldp1 (CENPK1137D_3078, N1P9W4); transacylase Taz1p (CENPK1137D_1833, N1NWI7)

Metabolites:
(2E)-Hexadecenoyl-CoA; 1-MLCL(0:0/16:0/16:0/16:0); 1-palmitoylglycerol 3-phosphate; 2-MLCL(16:0/16:0/16:0/0:0); CDP-DG(14:1(11Z)/16:1(11Z)); CDP-DG(18:1(9Z)/24:0); CL(14:1(11Z)/16:1(11Z)/18:1(9Z)/24:0); Coenzyme A; Cytidine monophosphate; Cytidine triphosphate; Glycerol 3-phosphate; Glycerone phosphate; Hydrogen Ion; NADP; NADPH; PA(14:1(11Z)/16:1(11Z)); PG(14:1(11Z)/16:1(11Z)); PGP(14:1(11Z)/16:1(11Z)); Palmityl-CoA; Phosphate; Pyrophosphate; Water

Summary:
The biosynthesis of cardiolipin (CL) begins in the endoplasmic reticulum. Glycerone phosphate interacts with an NADPH resulting in the release of NADP and glycerol 3-phosphate. Glycerol 3-phosphate reacts with glycerol-3-phosphate O-acyltransferase resulting in the release of 1-acyl-sn-glycerol 3-phosphate (lysophosphatidic acid or LysoPA). The resulting compound reacts with an acyl-CoA via lysophosphatidate acyltransferase, resulting in the release of a phosphatidic acid (PA or 1,2-diacyl-sn-glycerol 3-phosphate). Phosphatidic acid is transported to the mitochondrial outer membrane. Once in, it gets transported into the mitochondrial inner membrane. The phosphatidic acid reacts with cytidine triphosphate through a phosphatidate cytidyltransferase resulting in the release of a CDP-diacylglycerol (CDP-DG). The resulting compound reacts with a glycerol 3-phosphate through a CDP-diacylglycerol-glycerol-3-phosphate 3-phosphatidyltransferase resulting in the release of cytidine monophosphate and phosphatidylglycerophosphate (PGP). PGP reacts with phosphatidylglycerophosphatase GEP4 resulting in the release of phosphatidylglycerol (PG). PG reacts with a CDP-DG through a cardiolipin synthase resulting in the release of CL and cytidine monophosphate. Cardiolipin remodelling begins with the removal of an acyl chain to form 1-monolysocardiolipin (1-MLCL) via the lipase Cld1p. This is followed by the enzyme Taz1p transferring an acyl chain from a phospholipid (e.g. phosphatidylcholine) to reform cardiolipin.